Amino sugar and nucleotide sugar metabolism in Staphylococcus caprae
Subsystem of 29380.14 (emmamglass/ProbioticsAndWomensHealth), a genome-scale metabolic model of Staphylococcus caprae. It holds 16 reactions and 17 genes.
The model file names no subsystems; reactions are grouped by the subsystem or pathway that their identifiers have in BiGG, VMH, KEGG or MetaCyc, so a group may be only a fragment of its pathway.
Identifiers like scar:DWB96_07135 are KEGG genes, often of other species, which seem to stand in for this genome's matching genes.

1. Protein-N(pai)-phosphohistidine:sugar N(pai)-phosphotransferase (rxn15746_c), EC 2.7.1.69
   N-Acetylmuramate + Protein N-pros-phosphohistidine <-> Protein histidine + 2-acetamido-3-O-[(1R)-1-carboxylatoethyl]-2-deoxy-6-O-phosphonato-beta-D-glucopyranose  (cytosol)
   Genes: scar:DWB96_07135

2. Protein-N(pai)-phosphohistidine:sugar N(pai)-phosphotransferase (rxn15535_c), EC 2.7.1.69
   N-Acetyl-beta-D-glucosamine + Protein N-pros-phosphohistidine <-> N-Acetyl-D-glucosamine 6-phosphate + Protein histidine  (cytosol)
   Genes: scar:DWB96_05765

3. N-Acetylmuramate 6-Phosphate Hydro-Lyase (N-Acetyl-D-Glucosamine 6-Phosphate Forming) (rxn15745_c), EC 4.2.1.126
   2-acetamido-3-O-[(1R)-1-carboxylatoethyl]-2-deoxy-6-O-phosphonato-beta-D-glucopyranose + H2O <-> D-Lactate + N-Acetyl-D-glucosamine 6-phosphate  (cytosol)
   Genes: scar:DWB96_03165

4. N-Acetyl-D-glucosamine-6-phosphate amidohydrolase (rxn01484_c), EC 3.5.1.25
   H2O + N-Acetyl-D-glucosamine 6-phosphate <-> D-Glucosamine phosphate + Acetate  (cytosol)
   Genes: scar:DWB96_10730

5. D-Glucosamine-6-Phosphate Aminohydrolase (Ketol Isomerizing) (rxn15061_c), EC 3.5.99.6
   H2O + D-Glucosamine phosphate <-> NH3 + 6-O-phosphonato-beta-D-fructofuranose  (cytosol)
   Genes: sbac:BVH56_02370 or scar:DWB96_11680

6. Phosphoglucosamine Mutase (rxn32450_c), EC 5.4.2.10
   D-Glucosamine phosphate <-> D-Glucosamine1-phosphate  (cytosol)
   Genes: scar:DWB96_03890

7. Glucosamine-1-Phosphate N-Acetyltransferase (rxn30020_c), EC 2.3.1.157
   Acetyl-CoA + D-Glucosamine1-phosphate -> CoA + H+ + N-Acetyl-D-glucosamine1-phosphate  (cytosol)
   Genes: scar:DWB96_12160

8. Udp-N-Acetylglucosamine Diphosphorylase (rxn30068_c), EC 2.7.7.23
   N-Acetyl-D-glucosamine1-phosphate + UTP <-> PPi + UDP-N-acetylglucosamine  (cytosol)
   Genes: pmq:PM3016_6624 or scar:DWB96_12160

9. Phosphoenolpyruvate:Udp-N-Acetyl-D-Glucosamine 1-Carboxyvinyl-Transferase (rxn00461_c), EC 2.5.1.7
   UDP-N-acetylglucosamine + Phosphoenolpyruvate -> UDP-N-acetylglucosamine enolpyruvate + Phosphate  (cytosol)
   Genes: scar:DWB96_04175 or scar:DWB96_04055

10. UDP-N-acetylmuramate:NADP+ oxidoreductase (rxn02285_c), EC 1.1.1.158, 1.3.1.98
   NADP + UDP-MurNAc <-> NADPH + H+ + UDP-N-acetylglucosamine enolpyruvate  (cytosol)
   Genes: scar:DWB96_10535

11. UDP-N-acetylmuramate:NADP+ oxidoreductase (rxn02284_c), EC 1.1.1.158, 1.3.1.98
   UDP-MurNAc + NAD <-> NADH + H+ + UDP-N-acetylglucosamine enolpyruvate  (cytosol)
   Genes: scar:DWB96_10535

12. Udp-N-Acetylglucosamine Hydro-Lyase (Inverting; Udp-2-Acetamido-2,6-Dideoxy-Beta-L-Arabino-Hexos-4-Ulose-Forming) (rxn16543_c), EC 4.2.1.115
   UDP-N-acetylglucosamine -> UDP-2-acetamido-2,6-dideoxy-beta-L-arabino-4-hexulose + H2O  (cytosol)
   Genes: mib:UY43_C0001G0711

13. UDP-N-acetyl-D-glucosamine 2-epimerase (rxn00297_c), EC 5.1.3.14
   UDP-N-acetylglucosamine <-> UDP-N-acetyl-D-mannosamine  (cytosol)
   Genes: scar:DWB96_04120

14. rxn04703 (rxn04703_c), EC 1.1.1.-
   UDP-N-acetyl-D-galactosamine + H2O + 2 NAD <-> UDP-N-acetyl-D-galactosaminuronic acid + 2 NADH + 3 H+  (cytosol)
   Genes: scar:DWB96_01440

15. rxn07474 (rxn07474_c), EC 2.6.1.87, 2.6.1.92
   UDP-L-Ara4O + L-Glutamate <-> UDP-L-Ara4N + 2-Oxoglutarate  (cytosol)
   Genes: mhg:MHY_03950

16. Udp-4-Deoxy-4-Formamido-L-Arabinose:Undecaprenyl-Phosphate 4-Deoxy-4-Formamido-L-Arabinosyltransferase (rxn07476_c), EC 2.4.2.-, 2.7.8.30
   UDP-L-Ara4FN + H+ + Undecaprenylphosphate <-> Undecaprenyl phosphate alpha-L-Ara4FN + UDP  (cytosol)
   Genes: dav:DESACE_07045

Genes: scar:DWB96_03165, scar:DWB96_07135, scar:DWB96_01440, scar:DWB96_10730, scar:DWB96_05765, pmq:PM3016_6624, scar:DWB96_12160, mhg:MHY_03950, scar:DWB96_04175, scar:DWB96_04055, mib:UY43_C0001G0711, sbac:BVH56_02370, scar:DWB96_11680, scar:DWB96_04120, scar:DWB96_10535, scar:DWB96_03890, dav:DESACE_07045